Pyrimidine catabolism in Escherichia coli KTE231
Subsystem of AGORA2 Escherichia coli KTE231, a genome-scale metabolic model of Escherichia coli KTE231, version 2.01. It holds 16 reactions and 19 genes.

1. ATP:2-deoxy-5-hydroxymethylcytidine-5-diphosphate phosphotransferase
   2-Deoxy-5-hydroxymethylcytidine-5-diphosphate + ATP <-> 2-Deoxy-5-hydroxymethylcytidine-5-triphosphate + ADP  (cytosol)
   Genes: WP_000963837.1

2. Cytosine Deaminase, EC 3.5.4.1
   cytosine + H2O + H+ -> Ammonium + uracil  (cytosol)
   Genes: WP_001309292.1 or WC9_RS23325

3. Pyrimidine-Nucleoside Phosphorylase (Uracil), EC 2.4.2.2, 2.4.2.3
   phosphate + Uridine <-> alpha-D-Ribose 1-phosphate + uracil  (cytosol)
   Genes: WP_000045180.1 or WC9_RS03995

4. dCTP aminohydrolase (dUMP-forming)
   dCTP + 2 H2O -> dUMP + Ammonium + Diphosphate  (cytosol)
   Genes: WP_000553553.1 or WC9_RS12840

5. 5-Nucleotidase (dUMP), EC 3.1.3.5, 3.1.3.89
   dUMP + H2O -> Deoxyuridine + phosphate  (cytosol)
   Genes: (WC9_RS22650 or WC9_RS03440) or WC9_RS10035

6. Dihydropyrimidinase (5, 6-Dihydrouracil), EC 3.5.2.2
   5,6-dihydrouracil + H2O -> N-carbamoyl-beta-alaninate + H+  (cytosol)
   Genes: WC9_RS02380

7. Dihydropyrimidinase (Dihydrothymine), EC 3.5.2.2
   5,6-dihydrothymine + H2O -> 3-Ureidoisobutyrate + H+  (cytosol)
   Genes: WC9_RS02380

8. DUTP Diphosphatase, EC 3.6.1.-, 3.6.1.23, 3.6.1.9
   dUTP + H2O -> dUMP + H+ + Diphosphate  (cytosol)
   Genes: (WC9_RS05185 or WP_000976070.1) or (WC9_RS08125 or WP_001305111.1 or WP_001309379.1)

9. 5-Methylcytosine aminohydrolase, EC 3.5.4.1
   5-Methylcytosine + H2O + H+ -> Ammonium + Thymine  (cytosol)
   Genes: WC9_RS23325 or WP_001309292.1

10. Thymidine Phosphorylase, EC 2.4.2.2, 2.4.2.4
   phosphate + Thymidine <-> 2-Deoxy-D-ribose 1-phosphate + Thymine  (cytosol)
   Genes: WC9_RS01070 or WP_000477811.1

11. 5-Nucleotidase (UMP), EC 3.1.3.5
   H2O + UMP -> phosphate + Uridine  (cytosol)
   Genes: WC9_RS22650 or WC9_RS03440

12. 5-Nucleotidase (dCMP), EC 3.1.3.5, 3.1.3.89
   dCMP + H2O -> Deoxycytidine + phosphate  (cytosol)
   Genes: WC9_RS03440 or WC9_RS22650

13. Deoxycytidine Deaminase, EC 3.5.4.5
   Deoxycytidine + H2O + H+ -> Deoxyuridine + Ammonium  (cytosol)
   Genes: (WP_000553553.1 or WC9_RS12840) or WC9_RS22405

14. 5-Nucleotidase (CMP), EC 3.1.3.5, 3.1.3.91
   CMP + H2O -> Cytidine + phosphate  (cytosol)
   Genes: WC9_RS03440 or WC9_RS22650

15. Cytidine Deaminase, EC 3.5.4.5
   Cytidine + H2O + H+ -> Ammonium + Uridine  (cytosol)
   Genes: (WC9_RS12840 or WP_000553553.1) or WC9_RS22405

16. 5-Nucleotidase (dTMP), EC 3.1.3.35, 3.1.3.5, 3.1.3.89
   dTMP + H2O -> phosphate + Thymidine  (cytosol)
   Genes: WC9_RS03440 or WC9_RS22650

Genes: WP_000963837.1, WP_001309292.1, WC9_RS23325, WC9_RS12840, WP_000553553.1, WC9_RS22405, WC9_RS02380, WC9_RS05185, WP_000976070.1, WC9_RS08125, WP_001305111.1, WP_001309379.1, WC9_RS22650, WC9_RS03440, WC9_RS10035, WP_000045180.1, WC9_RS03995, WC9_RS01070, WP_000477811.1